One subsystem of Lactobacillus murinus strain UBA3408 (Tjmoutinho/Lactobacillus), a genome-scale metabolic model of Ligilactobacillus murinus: 4 reactions and 4 genes.
The model file names no subsystems; reactions are grouped by the subsystem or pathway that their identifiers have in BiGG, VMH, KEGG or MetaCyc, so a group may be only a fragment of its pathway.

1. L-cysteinylglycine dipeptidase, EC 3.4.11.1, 3.4.11.2, 3.4.11.23
   H2O + Cys-Gly <=> Glycine + L-Cysteine  (cytosol)
   Genes: 1622_._18_._peg_._1626

2. L-Glutamate:L-cysteine gamma-ligase (ADP-forming), EC 6.3.2.2
   ATP + L-Glutamate + L-Cysteine => ADP + Phosphate + H+ + gamma-Glutamylcysteine  (cytosol)
   Genes: 1622_._18_._peg_._1569 or 1622_._18_._peg_._835

3. glutathione gamma-glutamylaminopeptidase, EC 2.3.2.2, 3.4.19.13
   L-Glutamate + Cys-Gly => H2O + GSH  (cytosol)

4. Thiosulfate:thiol sulfurtransferase, EC 2.8.1.3
   2 GSH + H2S2O3 <=> H+ + Sulfite + Oxidized glutathione + H2S  (cytosol)
   Genes: 1622_._18_._peg_._184

Genes: 1622_._18_._peg_._1569, 1622_._18_._peg_._835, 1622_._18_._peg_._1626, 1622_._18_._peg_._184

Subsystem: Glutathione metabolism